Toluene degradation - Arthrobacter sp. 7749
KEGG pathway artq00623
Organism: Arthrobacter sp. 7749 (Prokaryotes > Bacteria > Actinomycetota > Arthrobacter)
Derived from the reference map by orthology, which does not show that the pathway is active here.
Class: Metabolism > Xenobiotics biodegradation and metabolism

Toluene degradation, toluene => benzoate (module M00538, partly present)
1. Toluene => Benzyl alcohol. Reaction R02550. No gene is listed for this step.
2. Benzyl alcohol => Benzaldehyde. Benzyl alcohol + NAD+ <=> Benzaldehyde + NADH + H+ (R01763, EC 1.1.1.90). Catalysed by aryl-alcohol dehydrogenase: CGQ24_17585.
3. Benzaldehyde => Benzoate. Benzaldehyde + NAD+ + H2O <=> Benzoate + NADH + H+ (R01419, EC 1.2.1.28). Catalysed by benzaldehyde dehydrogenase (NAD): CGQ24_17590.

Further reactions
* 3-Cresol => 2,3-Dihydroxytoluene. 3-Cresol + Oxygen + NADPH + H+ <=> 2,3-Dihydroxytoluene + NADP+ + H2O (R03566, EC 1.14.13.7). Catalysed by phenol 2-monooxygenase (NADPH): CGQ24_01340, CGQ24_17845.
* 3-Hydroxybenzaldehyde => 3-Hydroxybenzoate. 3-Hydroxybenzaldehyde + NAD+ + H2O <=> 3-Hydroxybenzoate + NADH + H+ (R07667, EC 1.2.1.28). Catalysed by benzaldehyde dehydrogenase (NAD): CGQ24_17590.
* 4-Hydroxybenzaldehyde => 4-Hydroxybenzoate. 4-Hydroxybenzaldehyde + NAD+ + H2O <=> 4-Hydroxybenzoate + NADH + H+ (R01293, EC 1.2.1.28). Catalysed by benzaldehyde dehydrogenase (NAD): CGQ24_17590.
* 4-Methylcatechol => 3-Methyl-cis,cis-hexadienedioate. 4-Methylcatechol + Oxygen <=> 3-Methyl-cis,cis-hexadienedioate (R05299, EC 1.13.11.1). Catalysed by catechol 1,2-dioxygenase: catA (CGQ24_03345).
* 2-Chloro-5-methylmaleylacetate => 5-Methylmaleylacetate. 2-Chloro-5-methylmaleylacetate + NADH + H+ <=> 5-Methylmaleylacetate + NAD+ + Hydrochloric acid (R09223, EC 1.3.1.32). Catalysed by maleylacetate reductase: CGQ24_02145, CGQ24_03225.
* 5-Methylmaleylacetate => 2-Methyl-3-oxoadipate. 5-Methylmaleylacetate + NADH + H+ <=> 2-Methyl-3-oxoadipate + NAD+ (R09224, EC 1.3.1.32). Catalysed by maleylacetate reductase: CGQ24_02145, CGQ24_03225.
